One subsystem of Andres (Talon-Jost/SynCom), a genome-scale metabolic model of an organism or community that the file does not name: 58 reactions and 41 genes.

1. 2,5-dioxopentanoate:NADP+ 5-oxidoreductase, EC 1.2.1.26
   H2O + NADP + 2,5-Dioxopentanoate <-> 2 H+ + 2-Oxoglutarate + NADPH  (cytosol)
   Genes: gnl_DSMZ_unitig_0_quiver_consensus_1266793_1265372 or gnl_DSMZ_unitig_0_quiver_consensus_1271596_1270181 or gnl_DSMZ_unitig_0_quiver_consensus_2336076_2337554 or gnl_DSMZ_unitig_0_quiver_consensus_240730_242166 or gnl_DSMZ_unitig_0_quiver_consensus_2675802_2677316 or gnl_DSMZ_unitig_0_quiver_consensus_3129301_3130752 or gnl_DSMZ_unitig_0_quiver_consensus_3474543_3475964 or gnl_DSMZ_unitig_0_quiver_consensus_3929091_3930542 or gnl_DSMZ_unitig_0_quiver_consensus_398703_397282 or gnl_DSMZ_unitig_0_quiver_consensus_4062040_4060589 or gnl_DSMZ_unitig_0_quiver_consensus_4098407_4096932 or gnl_DSMZ_unitig_0_quiver_consensus_4192410_4190968 or gnl_DSMZ_unitig_0_quiver_consensus_4339104_4340543 or gnl_DSMZ_unitig_0_quiver_consensus_4456530_4457885 or gnl_DSMZ_unitig_0_quiver_consensus_5575875_5574460 or gnl_DSMZ_unitig_0_quiver_consensus_5932850_5931411 or gnl_DSMZ_unitig_0_quiver_consensus_6231957_6233459 or gnl_DSMZ_unitig_0_quiver_consensus_6529508_6530965 or gnl_DSMZ_unitig_0_quiver_consensus_6630116_6631471 or gnl_DSMZ_unitig_0_quiver_consensus_6859512_6858040 or gnl_DSMZ_unitig_0_quiver_consensus_819159_820610 or gnl_DSMZ_unitig_0_quiver_consensus_839521_840966

2. Ethanol:NAD+ oxidoreductase, EC 1.1.1.1
   NAD + Ethanol <-> H+ + NADH + Acetaldehyde  (cytosol)
   Genes: gnl_DSMZ_unitig_0_quiver_consensus_1353390_1354496

3. Acetaldehyde:NAD+ oxidoreductase, EC 1.2.1.5
   H2O + NAD + Acetaldehyde -> 2 H+ + NADH + Acetate  (cytosol)
   Genes: gnl_DSMZ_unitig_0_quiver_consensus_1266793_1265372 or gnl_DSMZ_unitig_0_quiver_consensus_1271596_1270181 or gnl_DSMZ_unitig_0_quiver_consensus_2336076_2337554 or gnl_DSMZ_unitig_0_quiver_consensus_240730_242166 or gnl_DSMZ_unitig_0_quiver_consensus_2675802_2677316 or gnl_DSMZ_unitig_0_quiver_consensus_3129301_3130752 or gnl_DSMZ_unitig_0_quiver_consensus_3474489_3475952 or gnl_DSMZ_unitig_0_quiver_consensus_3929091_3930542 or gnl_DSMZ_unitig_0_quiver_consensus_398703_397282 or gnl_DSMZ_unitig_0_quiver_consensus_4062040_4060589 or gnl_DSMZ_unitig_0_quiver_consensus_4098407_4096932 or gnl_DSMZ_unitig_0_quiver_consensus_4192410_4190968 or gnl_DSMZ_unitig_0_quiver_consensus_4339104_4340543 or gnl_DSMZ_unitig_0_quiver_consensus_5575875_5574460 or gnl_DSMZ_unitig_0_quiver_consensus_5932850_5931411 or gnl_DSMZ_unitig_0_quiver_consensus_6231957_6233459 or gnl_DSMZ_unitig_0_quiver_consensus_6529508_6530965 or gnl_DSMZ_unitig_0_quiver_consensus_6630116_6631471 or gnl_DSMZ_unitig_0_quiver_consensus_6859512_6858040

4. 3-aminopropanal:NAD+ oxidoreductase, EC 1.2.1.19, 1.5.1.35
   2 H+ + NADH + beta-Alanine <-> H2O + NAD + 3-Aminopropanal  (cytosol)
   Genes: gnl_DSMZ_unitig_0_quiver_consensus_1266793_1265372 or gnl_DSMZ_unitig_0_quiver_consensus_1271596_1270181 or gnl_DSMZ_unitig_0_quiver_consensus_2336076_2337554 or gnl_DSMZ_unitig_0_quiver_consensus_240730_242166 or gnl_DSMZ_unitig_0_quiver_consensus_2675802_2677316 or gnl_DSMZ_unitig_0_quiver_consensus_3129301_3130752 or gnl_DSMZ_unitig_0_quiver_consensus_3474489_3475952 or gnl_DSMZ_unitig_0_quiver_consensus_3929091_3930542 or gnl_DSMZ_unitig_0_quiver_consensus_398703_397282 or gnl_DSMZ_unitig_0_quiver_consensus_4062040_4060589 or gnl_DSMZ_unitig_0_quiver_consensus_4098407_4096932 or gnl_DSMZ_unitig_0_quiver_consensus_4192410_4190968 or gnl_DSMZ_unitig_0_quiver_consensus_4339104_4340543 or gnl_DSMZ_unitig_0_quiver_consensus_5575875_5574460 or gnl_DSMZ_unitig_0_quiver_consensus_5932850_5931411 or gnl_DSMZ_unitig_0_quiver_consensus_6231957_6233459 or gnl_DSMZ_unitig_0_quiver_consensus_6529508_6530965 or gnl_DSMZ_unitig_0_quiver_consensus_6630116_6631471 or gnl_DSMZ_unitig_0_quiver_consensus_6859512_6858040

5. Glycerol:NAD+ oxidoreductase, EC 1.1.1.21, 1.1.1.139
   NAD + Glycerol <-> H+ + NADH + D-Glyceraldehyde  (cytosol)
   Genes: gnl_DSMZ_unitig_0_quiver_consensus_1353390_1354496 or gnl_DSMZ_unitig_0_quiver_consensus_3168040_3167264

6. D-Glyceraldehyde:NAD+ oxidoreductase, EC 1.2.1.3, 1.1.1.70
   H2O + NAD + D-Glyceraldehyde -> 2 H+ + NADH + Glycerate  (cytosol)
   Genes: gnl_DSMZ_unitig_0_quiver_consensus_1266793_1265372 or gnl_DSMZ_unitig_0_quiver_consensus_1271596_1270181 or gnl_DSMZ_unitig_0_quiver_consensus_2336076_2337554 or gnl_DSMZ_unitig_0_quiver_consensus_240730_242166 or gnl_DSMZ_unitig_0_quiver_consensus_2675802_2677316 or gnl_DSMZ_unitig_0_quiver_consensus_3129301_3130752 or gnl_DSMZ_unitig_0_quiver_consensus_3474543_3475964 or gnl_DSMZ_unitig_0_quiver_consensus_3929091_3930542 or gnl_DSMZ_unitig_0_quiver_consensus_398718_397255 or gnl_DSMZ_unitig_0_quiver_consensus_4062040_4060589 or gnl_DSMZ_unitig_0_quiver_consensus_4098407_4096932 or gnl_DSMZ_unitig_0_quiver_consensus_4192410_4190968 or gnl_DSMZ_unitig_0_quiver_consensus_4339104_4340543 or gnl_DSMZ_unitig_0_quiver_consensus_5575875_5574460 or gnl_DSMZ_unitig_0_quiver_consensus_6231957_6233459 or gnl_DSMZ_unitig_0_quiver_consensus_6529508_6530965 or gnl_DSMZ_unitig_0_quiver_consensus_6630116_6631471 or gnl_DSMZ_unitig_0_quiver_consensus_6859512_6858040

7. 4-Aminobutyraldehyde:NAD+ oxidoreductase, EC 1.2.1.3, 1.1.1.70
   H2O + NADP + 4-Aminobutanal -> 2 H+ + NADPH + GABA  (cytosol)
   Genes: gnl_DSMZ_unitig_0_quiver_consensus_1266793_1265372 or gnl_DSMZ_unitig_0_quiver_consensus_1271596_1270181 or gnl_DSMZ_unitig_0_quiver_consensus_2336076_2337554 or gnl_DSMZ_unitig_0_quiver_consensus_240730_242166 or gnl_DSMZ_unitig_0_quiver_consensus_2675802_2677316 or gnl_DSMZ_unitig_0_quiver_consensus_3129301_3130752 or gnl_DSMZ_unitig_0_quiver_consensus_3474543_3475964 or gnl_DSMZ_unitig_0_quiver_consensus_3929091_3930542 or gnl_DSMZ_unitig_0_quiver_consensus_398718_397255 or gnl_DSMZ_unitig_0_quiver_consensus_4062040_4060589 or gnl_DSMZ_unitig_0_quiver_consensus_4098407_4096932 or gnl_DSMZ_unitig_0_quiver_consensus_4192410_4190968 or gnl_DSMZ_unitig_0_quiver_consensus_4339104_4340543 or gnl_DSMZ_unitig_0_quiver_consensus_5575875_5574460 or gnl_DSMZ_unitig_0_quiver_consensus_6231957_6233459 or gnl_DSMZ_unitig_0_quiver_consensus_6529508_6530965 or gnl_DSMZ_unitig_0_quiver_consensus_6630116_6631471 or gnl_DSMZ_unitig_0_quiver_consensus_6859512_6858040

8. Retinol:NAD+ oxidoreductase, EC 1.1.1.105
   NAD + Retinol <-> H+ + NADH + Retinal  (cytosol)
   Genes: gnl_DSMZ_unitig_0_quiver_consensus_1353390_1354496 or gnl_DSMZ_unitig_0_quiver_consensus_3530375_3531217 or gnl_DSMZ_unitig_0_quiver_consensus_3532448_3533281

9. Tryptamine:oxygen oxidoreductase(deaminating)(flavin-containing), EC 1.4.3.4, 1.4.3.9
   H2O + O2 + Tryptamine -> H2O2 + NH3 + Indoleacetaldehyde  (cytosol)
   Genes: gnl_DSMZ_unitig_0_quiver_consensus_1566758_1568098

10. Indole-3-acetaldehyde:NAD+ oxidoreductase, EC 1.2.1.3, 1.1.1.70
   H2O + NAD + Indoleacetaldehyde <-> 2 H+ + NADH + Indoleacetate  (cytosol)
   Genes: gnl_DSMZ_unitig_0_quiver_consensus_1266793_1265372 or gnl_DSMZ_unitig_0_quiver_consensus_1271596_1270181 or gnl_DSMZ_unitig_0_quiver_consensus_2336076_2337554 or gnl_DSMZ_unitig_0_quiver_consensus_240730_242166 or gnl_DSMZ_unitig_0_quiver_consensus_2675802_2677316 or gnl_DSMZ_unitig_0_quiver_consensus_3129301_3130752 or gnl_DSMZ_unitig_0_quiver_consensus_3474543_3475964 or gnl_DSMZ_unitig_0_quiver_consensus_3929091_3930542 or gnl_DSMZ_unitig_0_quiver_consensus_398718_397255 or gnl_DSMZ_unitig_0_quiver_consensus_4062040_4060589 or gnl_DSMZ_unitig_0_quiver_consensus_4098407_4096932 or gnl_DSMZ_unitig_0_quiver_consensus_4192410_4190968 or gnl_DSMZ_unitig_0_quiver_consensus_4339104_4340543 or gnl_DSMZ_unitig_0_quiver_consensus_5575875_5574460 or gnl_DSMZ_unitig_0_quiver_consensus_6231957_6233459 or gnl_DSMZ_unitig_0_quiver_consensus_6529508_6530965 or gnl_DSMZ_unitig_0_quiver_consensus_6630116_6631471 or gnl_DSMZ_unitig_0_quiver_consensus_6859512_6858040

11. Propane-1,3-diol:NAD+ 1-oxidoreductase, EC 1.1.1.202
   H+ + NADH + Propanal <-> NAD + Optal  (cytosol)
   Genes: gnl_DSMZ_unitig_0_quiver_consensus_1269970_1268834 or gnl_DSMZ_unitig_0_quiver_consensus_1353390_1354496 or gnl_DSMZ_unitig_0_quiver_consensus_1581801_1582934 or gnl_DSMZ_unitig_0_quiver_consensus_2678743_2679873 or gnl_DSMZ_unitig_0_quiver_consensus_3471936_3473072 or gnl_DSMZ_unitig_0_quiver_consensus_6373296_6372193

12. Tyramine:oxygen oxidoreductase(deaminating)(flavin-containing), EC 1.4.3.4, 1.4.3.9
   H2O + O2 + Tyramine -> H2O2 + NH3 + 4-Hydroxyphenylacetaldehyde  (cytosol)
   Genes: gnl_DSMZ_unitig_0_quiver_consensus_1566758_1568098

13. 4-Hydroxyphenylethanol:NAD+ oxidoreductase, EC 1.1.1.1
   NAD + Tyrosol <-> H+ + NADH + 4-Hydroxyphenylacetaldehyde  (cytosol)
   Genes: gnl_DSMZ_unitig_0_quiver_consensus_1353390_1354496

14. Aminoacetone:oxygen oxidoreductase(deaminating)(flavin-containing), EC 1.4.3.4, 1.4.3.9
   H2O + O2 + Aminoacetone -> H2O2 + NH3 + 2-Oxopropanal  (cytosol)
   Genes: gnl_DSMZ_unitig_0_quiver_consensus_1566758_1568098

15. 4-[(1R)-2-Amino-1-hydroxyethyl]-1,2-benzenediol:oxygen oxidoreductase(deaminating)(flavin-containing), EC 1.4.3.4, 1.4.3.9
   H2O + O2 + Arterenol -> H2O2 + NH3 + 3,4-Dihydroxymandelaldehyde  (cytosol)
   Genes: gnl_DSMZ_unitig_0_quiver_consensus_1566758_1568098

16. 3,4-Dihydroxyphenylethyleneglycol:NAD+ oxidoreductase, EC 1.1.1.1
   NAD + 3,4-Dihydroxyphenylethyleneglycol <-> H+ + NADH + 3,4-Dihydroxymandelaldehyde  (cytosol)
   Genes: gnl_DSMZ_unitig_0_quiver_consensus_1353390_1354496

17. 3,4-Dihydroxymandelaldehyde:NAD+ oxidoreductase, EC 1.2.1.5
   H2O + NAD + 3,4-Dihydroxymandelaldehyde <-> 2 H+ + NADH + Dihydroxymandelic acid  (cytosol)
   Genes: gnl_DSMZ_unitig_0_quiver_consensus_1266793_1265372 or gnl_DSMZ_unitig_0_quiver_consensus_1271596_1270181 or gnl_DSMZ_unitig_0_quiver_consensus_2336076_2337554 or gnl_DSMZ_unitig_0_quiver_consensus_240730_242166 or gnl_DSMZ_unitig_0_quiver_consensus_2675802_2677316 or gnl_DSMZ_unitig_0_quiver_consensus_3129301_3130752 or gnl_DSMZ_unitig_0_quiver_consensus_3474489_3475952 or gnl_DSMZ_unitig_0_quiver_consensus_3929091_3930542 or gnl_DSMZ_unitig_0_quiver_consensus_398703_397282 or gnl_DSMZ_unitig_0_quiver_consensus_4062040_4060589 or gnl_DSMZ_unitig_0_quiver_consensus_4098407_4096932 or gnl_DSMZ_unitig_0_quiver_consensus_4192410_4190968 or gnl_DSMZ_unitig_0_quiver_consensus_4339104_4340543 or gnl_DSMZ_unitig_0_quiver_consensus_5575875_5574460 or gnl_DSMZ_unitig_0_quiver_consensus_5932850_5931411 or gnl_DSMZ_unitig_0_quiver_consensus_6231957_6233459 or gnl_DSMZ_unitig_0_quiver_consensus_6529508_6530965 or gnl_DSMZ_unitig_0_quiver_consensus_6630116_6631471 or gnl_DSMZ_unitig_0_quiver_consensus_6859512_6858040

18. 4-aminobutanal:NAD+ 1-oxidoreductase, EC 1.2.1.19, 1.5.1.35
   H2O + NAD + 4-Aminobutanal -> 2 H+ + NADH + GABA  (cytosol)
   Genes: gnl_DSMZ_unitig_0_quiver_consensus_1266793_1265372 or gnl_DSMZ_unitig_0_quiver_consensus_1271596_1270181 or gnl_DSMZ_unitig_0_quiver_consensus_2336076_2337554 or gnl_DSMZ_unitig_0_quiver_consensus_240730_242166 or gnl_DSMZ_unitig_0_quiver_consensus_2675802_2677316 or gnl_DSMZ_unitig_0_quiver_consensus_3129301_3130752 or gnl_DSMZ_unitig_0_quiver_consensus_3474543_3475964 or gnl_DSMZ_unitig_0_quiver_consensus_3929091_3930542 or gnl_DSMZ_unitig_0_quiver_consensus_398718_397255 or gnl_DSMZ_unitig_0_quiver_consensus_4062040_4060589 or gnl_DSMZ_unitig_0_quiver_consensus_4098407_4096932 or gnl_DSMZ_unitig_0_quiver_consensus_4192410_4190968 or gnl_DSMZ_unitig_0_quiver_consensus_4339104_4340543 or gnl_DSMZ_unitig_0_quiver_consensus_5575875_5574460 or gnl_DSMZ_unitig_0_quiver_consensus_5932829_5931387 or gnl_DSMZ_unitig_0_quiver_consensus_6231957_6233459 or gnl_DSMZ_unitig_0_quiver_consensus_6529508_6530965 or gnl_DSMZ_unitig_0_quiver_consensus_6630116_6631471 or gnl_DSMZ_unitig_0_quiver_consensus_6859512_6858040

19. Phenylethylalcohol:NAD+ oxidoreductase, EC 1.1.1.1
   NAD + 2-phenylethanol <-> H+ + NADH + alpha-Tolualdehyde  (cytosol)
   Genes: gnl_DSMZ_unitig_0_quiver_consensus_1353390_1354496

20. Phenethylamine:oxygen oxidoreductase (deaminating), EC 1.4.3.4, 1.4.3.9
   H2O + O2 + Phenethylamine -> H2O2 + NH3 + alpha-Tolualdehyde  (cytosol)
   Genes: gnl_DSMZ_unitig_0_quiver_consensus_1566758_1568098

21. 5-Hydroxytryptamine:oxygen oxidoreductase(deaminating)(flavin-containing), EC 1.4.3.4, 1.4.3.9
   H2O + O2 + Serotonin -> H2O2 + NH3 + 5-Hydroxyindoleacetaldehyde  (cytosol)
   Genes: gnl_DSMZ_unitig_0_quiver_consensus_1566758_1568098

22. 5-Hydroxyindoleacetaldehyde:NAD+ oxidoreductase, EC 1.2.1.3, 1.1.1.70
   H2O + NAD + 5-Hydroxyindoleacetaldehyde <-> 2 H+ + NADH + 5-Hydroxyindoleacetate  (cytosol)
   Genes: gnl_DSMZ_unitig_0_quiver_consensus_1266793_1265372 or gnl_DSMZ_unitig_0_quiver_consensus_1271596_1270181 or gnl_DSMZ_unitig_0_quiver_consensus_2336076_2337554 or gnl_DSMZ_unitig_0_quiver_consensus_240730_242166 or gnl_DSMZ_unitig_0_quiver_consensus_2675802_2677316 or gnl_DSMZ_unitig_0_quiver_consensus_3129301_3130752 or gnl_DSMZ_unitig_0_quiver_consensus_3474543_3475964 or gnl_DSMZ_unitig_0_quiver_consensus_3929091_3930542 or gnl_DSMZ_unitig_0_quiver_consensus_398718_397255 or gnl_DSMZ_unitig_0_quiver_consensus_4062040_4060589 or gnl_DSMZ_unitig_0_quiver_consensus_4098407_4096932 or gnl_DSMZ_unitig_0_quiver_consensus_4192410_4190968 or gnl_DSMZ_unitig_0_quiver_consensus_4339104_4340543 or gnl_DSMZ_unitig_0_quiver_consensus_5575875_5574460 or gnl_DSMZ_unitig_0_quiver_consensus_6231957_6233459 or gnl_DSMZ_unitig_0_quiver_consensus_6529508_6530965 or gnl_DSMZ_unitig_0_quiver_consensus_6630116_6631471 or gnl_DSMZ_unitig_0_quiver_consensus_6859512_6858040

23. 4-[(1R)-1-Hydroxy-2-(methylamino)ethyl]-1,2-benzenediol:oxygen oxidoreductase(deaminating)(flavin-containing), EC 1.4.3.4, 1.4.3.9
   H2O + O2 + L-Adrenaline -> H2O2 + 3,4-Dihydroxymandelaldehyde + Methanamine  (cytosol)
   Genes: gnl_DSMZ_unitig_0_quiver_consensus_1566758_1568098

24. 2-Propyn-1-al:NAD+ oxidoreductase, EC 1.2.1.3, 1.1.1.70
   H2O + NAD + 2-Propyn-1-al <-> 2 H+ + NADH + Propynoate  (cytosol)
   Genes: gnl_DSMZ_unitig_0_quiver_consensus_1266793_1265372 or gnl_DSMZ_unitig_0_quiver_consensus_1271596_1270181 or gnl_DSMZ_unitig_0_quiver_consensus_2336076_2337554 or gnl_DSMZ_unitig_0_quiver_consensus_240730_242166 or gnl_DSMZ_unitig_0_quiver_consensus_2675802_2677316 or gnl_DSMZ_unitig_0_quiver_consensus_3129301_3130752 or gnl_DSMZ_unitig_0_quiver_consensus_3474543_3475964 or gnl_DSMZ_unitig_0_quiver_consensus_3929091_3930542 or gnl_DSMZ_unitig_0_quiver_consensus_398718_397255 or gnl_DSMZ_unitig_0_quiver_consensus_4062040_4060589 or gnl_DSMZ_unitig_0_quiver_consensus_4098407_4096932 or gnl_DSMZ_unitig_0_quiver_consensus_4192410_4190968 or gnl_DSMZ_unitig_0_quiver_consensus_4339104_4340543 or gnl_DSMZ_unitig_0_quiver_consensus_5575875_5574460 or gnl_DSMZ_unitig_0_quiver_consensus_6231957_6233459 or gnl_DSMZ_unitig_0_quiver_consensus_6529508_6530965 or gnl_DSMZ_unitig_0_quiver_consensus_6630116_6631471 or gnl_DSMZ_unitig_0_quiver_consensus_6859512_6858040

25. D-Glucuronolactone:NAD+ oxidoreductase, EC 1.2.1.3, 1.1.1.70
   2 H2O + NAD + Glucurone -> 3 H+ + NADH + D-Glucarate  (cytosol)
   Genes: gnl_DSMZ_unitig_0_quiver_consensus_1266793_1265372 or gnl_DSMZ_unitig_0_quiver_consensus_1271596_1270181 or gnl_DSMZ_unitig_0_quiver_consensus_2336076_2337554 or gnl_DSMZ_unitig_0_quiver_consensus_240730_242166 or gnl_DSMZ_unitig_0_quiver_consensus_2675802_2677316 or gnl_DSMZ_unitig_0_quiver_consensus_3129301_3130752 or gnl_DSMZ_unitig_0_quiver_consensus_3474543_3475964 or gnl_DSMZ_unitig_0_quiver_consensus_3929091_3930542 or gnl_DSMZ_unitig_0_quiver_consensus_398718_397255 or gnl_DSMZ_unitig_0_quiver_consensus_4062040_4060589 or gnl_DSMZ_unitig_0_quiver_consensus_4098407_4096932 or gnl_DSMZ_unitig_0_quiver_consensus_4192410_4190968 or gnl_DSMZ_unitig_0_quiver_consensus_4339104_4340543 or gnl_DSMZ_unitig_0_quiver_consensus_5575875_5574460 or gnl_DSMZ_unitig_0_quiver_consensus_6231957_6233459 or gnl_DSMZ_unitig_0_quiver_consensus_6529508_6530965 or gnl_DSMZ_unitig_0_quiver_consensus_6630116_6631471 or gnl_DSMZ_unitig_0_quiver_consensus_6859512_6858040

26. 4-Trimethylammoniobutanal:NAD+ 1-oxidoreductase, EC 1.2.1.47
   H2O + NAD + 4-Trimethylammoniobutanal <-> 2 H+ + NADH + gamma-butyrobetaine  (cytosol)
   Genes: gnl_DSMZ_unitig_0_quiver_consensus_1266793_1265372 or gnl_DSMZ_unitig_0_quiver_consensus_1271599_1270178 or gnl_DSMZ_unitig_0_quiver_consensus_2336076_2337554 or gnl_DSMZ_unitig_0_quiver_consensus_240730_242166 or gnl_DSMZ_unitig_0_quiver_consensus_2675802_2677316 or gnl_DSMZ_unitig_0_quiver_consensus_3129301_3130752 or gnl_DSMZ_unitig_0_quiver_consensus_3474543_3475964 or gnl_DSMZ_unitig_0_quiver_consensus_3929091_3930542 or gnl_DSMZ_unitig_0_quiver_consensus_398703_397282 or gnl_DSMZ_unitig_0_quiver_consensus_4062040_4060589 or gnl_DSMZ_unitig_0_quiver_consensus_4098407_4096932 or gnl_DSMZ_unitig_0_quiver_consensus_4192410_4190968 or gnl_DSMZ_unitig_0_quiver_consensus_4339101_4340543 or gnl_DSMZ_unitig_0_quiver_consensus_4456539_4457882 or gnl_DSMZ_unitig_0_quiver_consensus_5575875_5574460 or gnl_DSMZ_unitig_0_quiver_consensus_5932829_5931387 or gnl_DSMZ_unitig_0_quiver_consensus_6231957_6233459 or gnl_DSMZ_unitig_0_quiver_consensus_6529508_6530965 or gnl_DSMZ_unitig_0_quiver_consensus_6630116_6631471 or gnl_DSMZ_unitig_0_quiver_consensus_6859512_6858040 or gnl_DSMZ_unitig_0_quiver_consensus_839521_840966

27. (S)-Methylmalonate semialdehyde:NAD+ oxidoreductase, EC 1.2.1.3, 1.1.1.70
   H2O + NAD + 3-Oxo-2-methylpropanoate <-> 2 H+ + NADH + Methylmalonate  (cytosol)
   Genes: gnl_DSMZ_unitig_0_quiver_consensus_1266793_1265372 or gnl_DSMZ_unitig_0_quiver_consensus_1271596_1270181 or gnl_DSMZ_unitig_0_quiver_consensus_2336076_2337554 or gnl_DSMZ_unitig_0_quiver_consensus_240730_242166 or gnl_DSMZ_unitig_0_quiver_consensus_2675802_2677316 or gnl_DSMZ_unitig_0_quiver_consensus_3129301_3130752 or gnl_DSMZ_unitig_0_quiver_consensus_3474543_3475964 or gnl_DSMZ_unitig_0_quiver_consensus_3929091_3930542 or gnl_DSMZ_unitig_0_quiver_consensus_398718_397255 or gnl_DSMZ_unitig_0_quiver_consensus_4062040_4060589 or gnl_DSMZ_unitig_0_quiver_consensus_4098407_4096932 or gnl_DSMZ_unitig_0_quiver_consensus_4192410_4190968 or gnl_DSMZ_unitig_0_quiver_consensus_4339104_4340543 or gnl_DSMZ_unitig_0_quiver_consensus_5575875_5574460 or gnl_DSMZ_unitig_0_quiver_consensus_6231957_6233459 or gnl_DSMZ_unitig_0_quiver_consensus_6529508_6530965 or gnl_DSMZ_unitig_0_quiver_consensus_6630116_6631471 or gnl_DSMZ_unitig_0_quiver_consensus_6859512_6858040

28. N-Acetylputrescine:oxygen oxidoreductase(deaminating)(flavin-containing), EC 1.4.3.4, 1.4.3.9
   H2O + O2 + N-Acetylputrescine -> H2O2 + NH3 + N4-Acetylaminobutanal  (cytosol)
   Genes: gnl_DSMZ_unitig_0_quiver_consensus_1566758_1568098

29. N4-Acetylaminobutanal:NAD+ oxidoreductase, EC 1.2.1.3, 1.1.1.70
   H2O + NAD + N4-Acetylaminobutanal <-> 2 H+ + NADH + 4-Acetamidobutanoate  (cytosol)
   Genes: gnl_DSMZ_unitig_0_quiver_consensus_1266793_1265372 or gnl_DSMZ_unitig_0_quiver_consensus_1271596_1270181 or gnl_DSMZ_unitig_0_quiver_consensus_2336076_2337554 or gnl_DSMZ_unitig_0_quiver_consensus_240730_242166 or gnl_DSMZ_unitig_0_quiver_consensus_2675802_2677316 or gnl_DSMZ_unitig_0_quiver_consensus_3129301_3130752 or gnl_DSMZ_unitig_0_quiver_consensus_3474543_3475964 or gnl_DSMZ_unitig_0_quiver_consensus_3929091_3930542 or gnl_DSMZ_unitig_0_quiver_consensus_398718_397255 or gnl_DSMZ_unitig_0_quiver_consensus_4062040_4060589 or gnl_DSMZ_unitig_0_quiver_consensus_4098407_4096932 or gnl_DSMZ_unitig_0_quiver_consensus_4192410_4190968 or gnl_DSMZ_unitig_0_quiver_consensus_4339104_4340543 or gnl_DSMZ_unitig_0_quiver_consensus_5575875_5574460 or gnl_DSMZ_unitig_0_quiver_consensus_6231957_6233459 or gnl_DSMZ_unitig_0_quiver_consensus_6529508_6530965 or gnl_DSMZ_unitig_0_quiver_consensus_6630116_6631471 or gnl_DSMZ_unitig_0_quiver_consensus_6859512_6858040

30. Imidazole acetaldehyde:NAD+ oxidoreductase, EC 1.2.1.3, 1.1.1.70
   H2O + NAD + Imidazole acetaldehyde <-> 2 H+ + NADH + 4-Imidazoleacetate  (cytosol)
   Genes: gnl_DSMZ_unitig_0_quiver_consensus_1266793_1265372 or gnl_DSMZ_unitig_0_quiver_consensus_1271596_1270181 or gnl_DSMZ_unitig_0_quiver_consensus_2336076_2337554 or gnl_DSMZ_unitig_0_quiver_consensus_240730_242166 or gnl_DSMZ_unitig_0_quiver_consensus_2675802_2677316 or gnl_DSMZ_unitig_0_quiver_consensus_3129301_3130752 or gnl_DSMZ_unitig_0_quiver_consensus_3474543_3475964 or gnl_DSMZ_unitig_0_quiver_consensus_3929091_3930542 or gnl_DSMZ_unitig_0_quiver_consensus_398718_397255 or gnl_DSMZ_unitig_0_quiver_consensus_4062040_4060589 or gnl_DSMZ_unitig_0_quiver_consensus_4098407_4096932 or gnl_DSMZ_unitig_0_quiver_consensus_4192410_4190968 or gnl_DSMZ_unitig_0_quiver_consensus_4339104_4340543 or gnl_DSMZ_unitig_0_quiver_consensus_5575875_5574460 or gnl_DSMZ_unitig_0_quiver_consensus_6231957_6233459 or gnl_DSMZ_unitig_0_quiver_consensus_6529508_6530965 or gnl_DSMZ_unitig_0_quiver_consensus_6630116_6631471 or gnl_DSMZ_unitig_0_quiver_consensus_6859512_6858040

31. 4-(2-Aminoethyl)-1,2-benzenediol:oxygen oxidoreductase(deaminating)(flavin-containing), EC 1.4.3.4, 1.4.3.9
   H2O + O2 + Dopamine -> H2O2 + NH3 + Protocatechuatealdehyde  (cytosol)
   Genes: gnl_DSMZ_unitig_0_quiver_consensus_1566758_1568098

32. 3,4-Dihydroxyphenylacetaldehyde:NAD+ oxidoreductase, EC 1.2.1.5
   H2O + NAD + Protocatechuatealdehyde <-> 2 H+ + NADH + Homoprotocatechuate  (cytosol)
   Genes: gnl_DSMZ_unitig_0_quiver_consensus_1266850_1265372 or gnl_DSMZ_unitig_0_quiver_consensus_1271596_1270181 or gnl_DSMZ_unitig_0_quiver_consensus_2336076_2337554 or gnl_DSMZ_unitig_0_quiver_consensus_240730_242166 or gnl_DSMZ_unitig_0_quiver_consensus_2675802_2677316 or gnl_DSMZ_unitig_0_quiver_consensus_3129301_3130752 or gnl_DSMZ_unitig_0_quiver_consensus_3474489_3475952 or gnl_DSMZ_unitig_0_quiver_consensus_3929091_3930542 or gnl_DSMZ_unitig_0_quiver_consensus_398703_397282 or gnl_DSMZ_unitig_0_quiver_consensus_4062040_4060589 or gnl_DSMZ_unitig_0_quiver_consensus_4098407_4096932 or gnl_DSMZ_unitig_0_quiver_consensus_4192410_4190962 or gnl_DSMZ_unitig_0_quiver_consensus_4339104_4340543 or gnl_DSMZ_unitig_0_quiver_consensus_5575875_5574460 or gnl_DSMZ_unitig_0_quiver_consensus_5932829_5931387 or gnl_DSMZ_unitig_0_quiver_consensus_6231957_6233459 or gnl_DSMZ_unitig_0_quiver_consensus_6529499_6530944 or gnl_DSMZ_unitig_0_quiver_consensus_6630116_6631471 or gnl_DSMZ_unitig_0_quiver_consensus_6859512_6858040

33. N-Methylhistamine:oxygen oxidoreductase (deaminating) (copper-containing), EC 1.4.3.4, 1.4.3.9
   H2O + O2 + 3-Methylhistamine -> H2O2 + NH3 + Methylimidazoleacetaldehyde  (cytosol)
   Genes: gnl_DSMZ_unitig_0_quiver_consensus_1566758_1568098

34. rxn03282, EC 1.1.1.1
   NAD + 5beta-Cholestane-3alpha,7alpha,26-triol <-> H+ + NADH + 3alpha,7alpha-Dihydroxy-5beta-cholestan-26-al  (cytosol)
   Genes: gnl_DSMZ_unitig_0_quiver_consensus_1353390_1354496

35. 3alpha,7alpha-Dihydroxy-5beta-cholestan-26-al:NAD+ oxidoreductase, EC 1.2.1.3, 1.1.1.70
   H2O + NAD + 3alpha,7alpha-Dihydroxy-5beta-cholestan-26-al <-> 2 H+ + NADH + 3alpha,7alpha-Dihydroxy-5beta-cholestanate  (cytosol)
   Genes: gnl_DSMZ_unitig_0_quiver_consensus_1266793_1265372 or gnl_DSMZ_unitig_0_quiver_consensus_1271596_1270181 or gnl_DSMZ_unitig_0_quiver_consensus_2336076_2337554 or gnl_DSMZ_unitig_0_quiver_consensus_240730_242166 or gnl_DSMZ_unitig_0_quiver_consensus_2675802_2677316 or gnl_DSMZ_unitig_0_quiver_consensus_3129301_3130752 or gnl_DSMZ_unitig_0_quiver_consensus_3474543_3475964 or gnl_DSMZ_unitig_0_quiver_consensus_3929091_3930542 or gnl_DSMZ_unitig_0_quiver_consensus_398718_397255 or gnl_DSMZ_unitig_0_quiver_consensus_4062040_4060589 or gnl_DSMZ_unitig_0_quiver_consensus_4098407_4096932 or gnl_DSMZ_unitig_0_quiver_consensus_4192410_4190968 or gnl_DSMZ_unitig_0_quiver_consensus_4339104_4340543 or gnl_DSMZ_unitig_0_quiver_consensus_5575875_5574460 or gnl_DSMZ_unitig_0_quiver_consensus_6231957_6233459 or gnl_DSMZ_unitig_0_quiver_consensus_6529508_6530965 or gnl_DSMZ_unitig_0_quiver_consensus_6630116_6631471 or gnl_DSMZ_unitig_0_quiver_consensus_6859512_6858040

36. 3-Methoxytyramine:oxygen oxidoreductase (deaminating) (copper-containing), EC 1.4.3.4, 1.4.3.9
   H2O + O2 + 3-Methoxytyramine -> H2O2 + NH3 + 3-Methoxy-4-hydroxyphenylacetaldehyde  (cytosol)
   Genes: gnl_DSMZ_unitig_0_quiver_consensus_1566758_1568098

37. L-Normetanephrine:oxygen oxidoreductase (deaminating) (copper-containing), EC 1.4.3.4, 1.4.3.9
   H2O + O2 + L-Normetanephrine -> H2O2 + NH3 + 3-Methoxy-4-hydroxyphenylglycolaldehyde  (cytosol)
   Genes: gnl_DSMZ_unitig_0_quiver_consensus_1566758_1568098

38. 3-Methoxy-4-hydroxyphenylglycolaldehyde:NAD+ oxidoreductase, EC 1.2.1.5
   H2O + NAD + 3-Methoxy-4-hydroxyphenylglycolaldehyde <-> 2 H+ + NADH + Vanillylmandelic acid  (cytosol)
   Genes: gnl_DSMZ_unitig_0_quiver_consensus_1266793_1265372 or gnl_DSMZ_unitig_0_quiver_consensus_1271596_1270181 or gnl_DSMZ_unitig_0_quiver_consensus_2336076_2337554 or gnl_DSMZ_unitig_0_quiver_consensus_240730_242166 or gnl_DSMZ_unitig_0_quiver_consensus_2675802_2677316 or gnl_DSMZ_unitig_0_quiver_consensus_3129301_3130752 or gnl_DSMZ_unitig_0_quiver_consensus_3474489_3475952 or gnl_DSMZ_unitig_0_quiver_consensus_3929091_3930542 or gnl_DSMZ_unitig_0_quiver_consensus_398703_397282 or gnl_DSMZ_unitig_0_quiver_consensus_4062040_4060589 or gnl_DSMZ_unitig_0_quiver_consensus_4098407_4096932 or gnl_DSMZ_unitig_0_quiver_consensus_4192410_4190968 or gnl_DSMZ_unitig_0_quiver_consensus_4339104_4340543 or gnl_DSMZ_unitig_0_quiver_consensus_5575875_5574460 or gnl_DSMZ_unitig_0_quiver_consensus_5932850_5931411 or gnl_DSMZ_unitig_0_quiver_consensus_6231957_6233459 or gnl_DSMZ_unitig_0_quiver_consensus_6529508_6530965 or gnl_DSMZ_unitig_0_quiver_consensus_6630116_6631471 or gnl_DSMZ_unitig_0_quiver_consensus_6859512_6858040

39. L-Metanephrine:oxygen oxidoreductase (deaminating) (flavin-containing), EC 1.4.3.4, 1.4.3.9
   H2O + O2 + L-Metanephrine -> H2O2 + Methanamine + 3-Methoxy-4-hydroxyphenylglycolaldehyde  (cytosol)
   Genes: gnl_DSMZ_unitig_0_quiver_consensus_1566758_1568098

40. 3-Hydroxykynurenamine:oxygen oxidoreductase(deaminating)(flavin-containing), EC 1.4.3.4, 1.4.3.9
   O2 + 3-Hydroxykynurenamine -> H2O2 + NH3 + Quinoline-4,8-diol  (cytosol)
   Genes: gnl_DSMZ_unitig_0_quiver_consensus_1566758_1568098

41. 5-Hydroxykynurenamine:oxygen oxidoreductase(deaminating)(flavin-containing), EC 1.4.3.4, 1.4.3.9
   O2 + 5-Hydroxykynurenamine -> H2O2 + NH3 + Quinoline-4,6-diol  (cytosol)
   Genes: gnl_DSMZ_unitig_0_quiver_consensus_1566758_1568098

42. Chloroacetaldehyde:NAD+ oxidoreductase, EC 1.2.1.3, 1.1.1.70
   H2O + NAD + 2-Chloroethanal <-> 2 H+ + NADH + Chloroacetic acid  (cytosol)
   Genes: gnl_DSMZ_unitig_0_quiver_consensus_1266793_1265372 or gnl_DSMZ_unitig_0_quiver_consensus_1271596_1270181 or gnl_DSMZ_unitig_0_quiver_consensus_2336076_2337554 or gnl_DSMZ_unitig_0_quiver_consensus_240730_242166 or gnl_DSMZ_unitig_0_quiver_consensus_2675802_2677316 or gnl_DSMZ_unitig_0_quiver_consensus_3129301_3130752 or gnl_DSMZ_unitig_0_quiver_consensus_3474543_3475964 or gnl_DSMZ_unitig_0_quiver_consensus_3929091_3930542 or gnl_DSMZ_unitig_0_quiver_consensus_398718_397255 or gnl_DSMZ_unitig_0_quiver_consensus_4062040_4060589 or gnl_DSMZ_unitig_0_quiver_consensus_4098407_4096932 or gnl_DSMZ_unitig_0_quiver_consensus_4192410_4190968 or gnl_DSMZ_unitig_0_quiver_consensus_4339104_4340543 or gnl_DSMZ_unitig_0_quiver_consensus_5575875_5574460 or gnl_DSMZ_unitig_0_quiver_consensus_6231957_6233459 or gnl_DSMZ_unitig_0_quiver_consensus_6529508_6530965 or gnl_DSMZ_unitig_0_quiver_consensus_6630116_6631471 or gnl_DSMZ_unitig_0_quiver_consensus_6859512_6858040

43. 3-Methylbutanol:NAD(P) oxidoreductase, EC 1.1.1.1
   NAD + Isoamyl alcohol <-> H+ + NADH + 3-Methylbutanal  (cytosol)
   Genes: gnl_DSMZ_unitig_0_quiver_consensus_1353390_1354496

44. Aldehyde:NAD+ oxidoreductase, EC 1.2.1.3, 1.1.1.70
   H2O + NAD + Perillaldehyde <-> 2 H+ + NADH + Perillic acid  (cytosol)
   Genes: gnl_DSMZ_unitig_0_quiver_consensus_1266793_1265372 or gnl_DSMZ_unitig_0_quiver_consensus_1271596_1270181 or gnl_DSMZ_unitig_0_quiver_consensus_2336076_2337554 or gnl_DSMZ_unitig_0_quiver_consensus_240730_242166 or gnl_DSMZ_unitig_0_quiver_consensus_2675802_2677316 or gnl_DSMZ_unitig_0_quiver_consensus_3129301_3130752 or gnl_DSMZ_unitig_0_quiver_consensus_3474543_3475964 or gnl_DSMZ_unitig_0_quiver_consensus_3929091_3930542 or gnl_DSMZ_unitig_0_quiver_consensus_398718_397255 or gnl_DSMZ_unitig_0_quiver_consensus_4062040_4060589 or gnl_DSMZ_unitig_0_quiver_consensus_4098407_4096932 or gnl_DSMZ_unitig_0_quiver_consensus_4192410_4190968 or gnl_DSMZ_unitig_0_quiver_consensus_4339104_4340543 or gnl_DSMZ_unitig_0_quiver_consensus_5575875_5574460 or gnl_DSMZ_unitig_0_quiver_consensus_6231957_6233459 or gnl_DSMZ_unitig_0_quiver_consensus_6529508_6530965 or gnl_DSMZ_unitig_0_quiver_consensus_6630116_6631471 or gnl_DSMZ_unitig_0_quiver_consensus_6859512_6858040

45. 1-hydroxymethylnaphthalene:NAD+ oxidoreductase, EC 1.1.1.1
   NAD + 1-Naphthalenemethanol <-> H+ + NADH + 1-Naphthaldehyde  (cytosol)
   Genes: gnl_DSMZ_unitig_0_quiver_consensus_1353390_1354496

46. (2-naphthyl)methanol:NAD+ oxidoreductase, EC 1.1.1.1
   NAD + (2-Naphthyl)methanol <-> H+ + NADH + 2-Naphthaldehyde  (cytosol)
   Genes: gnl_DSMZ_unitig_0_quiver_consensus_1353390_1354496

47. Trichloroethanol:NAD+ oxidoreductase, EC 1.1.1.1
   H+ + NADH + Chloral hydrate -> H2O + NAD + Trichloroethanol  (cytosol)
   Genes: gnl_DSMZ_unitig_0_quiver_consensus_1353390_1354496

48. 1-octanal dehydrogenase (NAD+), EC 1.2.1.3, 1.1.1.70
   H2O + NAD + octanal <-> 2 H+ + NADH + octanoate  (cytosol)
   Genes: gnl_DSMZ_unitig_0_quiver_consensus_1266793_1265372 or gnl_DSMZ_unitig_0_quiver_consensus_1271596_1270181 or gnl_DSMZ_unitig_0_quiver_consensus_2336076_2337554 or gnl_DSMZ_unitig_0_quiver_consensus_240730_242166 or gnl_DSMZ_unitig_0_quiver_consensus_2675802_2677316 or gnl_DSMZ_unitig_0_quiver_consensus_3129301_3130752 or gnl_DSMZ_unitig_0_quiver_consensus_3474543_3475964 or gnl_DSMZ_unitig_0_quiver_consensus_3929091_3930542 or gnl_DSMZ_unitig_0_quiver_consensus_398718_397255 or gnl_DSMZ_unitig_0_quiver_consensus_4062040_4060589 or gnl_DSMZ_unitig_0_quiver_consensus_4098407_4096932 or gnl_DSMZ_unitig_0_quiver_consensus_4192410_4190968 or gnl_DSMZ_unitig_0_quiver_consensus_4339104_4340543 or gnl_DSMZ_unitig_0_quiver_consensus_5575875_5574460 or gnl_DSMZ_unitig_0_quiver_consensus_6231957_6233459 or gnl_DSMZ_unitig_0_quiver_consensus_6529508_6530965 or gnl_DSMZ_unitig_0_quiver_consensus_6630116_6631471 or gnl_DSMZ_unitig_0_quiver_consensus_6859512_6858040

49. fatty aldehyde dehydrogenase, EC 1.2.1.3, 1.1.1.70
   H2O + NAD + 1-Octanal <-> 2 H+ + NADH + octanoate  (cytosol)
   Genes: gnl_DSMZ_unitig_0_quiver_consensus_1266793_1265372 or gnl_DSMZ_unitig_0_quiver_consensus_1271596_1270181 or gnl_DSMZ_unitig_0_quiver_consensus_2336076_2337554 or gnl_DSMZ_unitig_0_quiver_consensus_240730_242166 or gnl_DSMZ_unitig_0_quiver_consensus_2675802_2677316 or gnl_DSMZ_unitig_0_quiver_consensus_3129301_3130752 or gnl_DSMZ_unitig_0_quiver_consensus_3474543_3475964 or gnl_DSMZ_unitig_0_quiver_consensus_3929091_3930542 or gnl_DSMZ_unitig_0_quiver_consensus_398718_397255 or gnl_DSMZ_unitig_0_quiver_consensus_4062040_4060589 or gnl_DSMZ_unitig_0_quiver_consensus_4098407_4096932 or gnl_DSMZ_unitig_0_quiver_consensus_4192410_4190968 or gnl_DSMZ_unitig_0_quiver_consensus_4339104_4340543 or gnl_DSMZ_unitig_0_quiver_consensus_5575875_5574460 or gnl_DSMZ_unitig_0_quiver_consensus_6231957_6233459 or gnl_DSMZ_unitig_0_quiver_consensus_6529508_6530965 or gnl_DSMZ_unitig_0_quiver_consensus_6630116_6631471 or gnl_DSMZ_unitig_0_quiver_consensus_6859512_6858040

50. alcophosphamide:NAD+ oxidoreductase, EC 1.1.1.1
   H+ + NADH + Aldophosphamide <-> NAD + Alcophosphamide  (cytosol)
   Genes: gnl_DSMZ_unitig_0_quiver_consensus_1353390_1354496

51. 2-phenyl-1,3-propanediol monocarbamate:NAD+ oxidoreductase, EC 1.1.1.1
   NAD + 2-Phenyl-1,3-propanediol monocarbamate <-> H+ + NADH + 3-Carbamoyl-2-phenylpropionaldehyde  (cytosol)
   Genes: gnl_DSMZ_unitig_0_quiver_consensus_1353390_1354496

52. 4-hydroxy-5-phenyltetrahydro-1,3-oxazin-2-one:NAD+ oxidoreductase, EC 1.1.1.1
   NAD + 4-Hydroxy-5-phenyltetrahydro-1,3-oxazin-2-one <-> H+ + NADH + 5-Phenyl-1,3-oxazinane-2,4-dione  (cytosol)
   Genes: gnl_DSMZ_unitig_0_quiver_consensus_1353390_1354496

53. didemethylcitalopram:oxygen oxidoreductase(deaminating)(flavin-containing), EC 1.4.3.4, 1.4.3.9
   H2O + O2 + Didemethylcitalopram -> H2O2 + NH3 + Citalopram aldehyde  (cytosol)
   Genes: gnl_DSMZ_unitig_0_quiver_consensus_1566758_1568098

54. Citalopram:oxygen oxidoreductase(deaminating)(flavin-containing), EC 1.4.3.4, 1.4.3.9
   H2O + O2 + Citalopram -> H2O2 + Citalopram aldehyde + (CH3)2NH  (cytosol)
   Genes: gnl_DSMZ_unitig_0_quiver_consensus_1566758_1568098

55. Demethylcitalopram:oxygen oxidoreductase(deaminating)(flavin-containing), EC 1.4.3.4, 1.4.3.9
   H2O + O2 + Demethylcitalopram -> H2O2 + Methanamine + Citalopram aldehyde  (cytosol)
   Genes: gnl_DSMZ_unitig_0_quiver_consensus_1566758_1568098

56. trans-3-Chloro-2-propene-1-ol:NAD+ oxidoreductase, EC 1.1.1.1
   NAD + trans-3-Chloro-2-propene-1-ol <-> H+ + NADH + 3-Chloroallyl aldehyde  (cytosol)
   Genes: gnl_DSMZ_unitig_0_quiver_consensus_1353390_1354496

57. cis-3-Chloro-2-propene-1-ol:NAD+ oxidoreductase, EC 1.1.1.1
   NAD + cis-3-Chloro-2-propene-1-ol <-> H+ + NADH + cis-3-Chloroallyl aldehyde  (cytosol)
   Genes: gnl_DSMZ_unitig_0_quiver_consensus_1353390_1354496

58. 3-Butyn-1-al:NAD+ oxidoreductase, EC 1.2.1.3, 1.1.1.70
   H2O + NAD + 3-Butyn-1-al <-> 2 H+ + NADH + 3-Butynoate  (cytosol)
   Genes: gnl_DSMZ_unitig_0_quiver_consensus_1266793_1265372 or gnl_DSMZ_unitig_0_quiver_consensus_1271596_1270181 or gnl_DSMZ_unitig_0_quiver_consensus_2336076_2337554 or gnl_DSMZ_unitig_0_quiver_consensus_240730_242166 or gnl_DSMZ_unitig_0_quiver_consensus_2675802_2677316 or gnl_DSMZ_unitig_0_quiver_consensus_3129301_3130752 or gnl_DSMZ_unitig_0_quiver_consensus_3474543_3475964 or gnl_DSMZ_unitig_0_quiver_consensus_3929091_3930542 or gnl_DSMZ_unitig_0_quiver_consensus_398718_397255 or gnl_DSMZ_unitig_0_quiver_consensus_4062040_4060589 or gnl_DSMZ_unitig_0_quiver_consensus_4098407_4096932 or gnl_DSMZ_unitig_0_quiver_consensus_4192410_4190968 or gnl_DSMZ_unitig_0_quiver_consensus_4339104_4340543 or gnl_DSMZ_unitig_0_quiver_consensus_5575875_5574460 or gnl_DSMZ_unitig_0_quiver_consensus_6231957_6233459 or gnl_DSMZ_unitig_0_quiver_consensus_6529508_6530965 or gnl_DSMZ_unitig_0_quiver_consensus_6630116_6631471 or gnl_DSMZ_unitig_0_quiver_consensus_6859512_6858040

Genes: gnl_DSMZ_unitig_0_quiver_consensus_1266793_1265372, gnl_DSMZ_unitig_0_quiver_consensus_1271596_1270181, gnl_DSMZ_unitig_0_quiver_consensus_2336076_2337554, gnl_DSMZ_unitig_0_quiver_consensus_240730_242166, gnl_DSMZ_unitig_0_quiver_consensus_2675802_2677316, gnl_DSMZ_unitig_0_quiver_consensus_3129301_3130752, gnl_DSMZ_unitig_0_quiver_consensus_3474543_3475964, gnl_DSMZ_unitig_0_quiver_consensus_3929091_3930542, gnl_DSMZ_unitig_0_quiver_consensus_398703_397282, gnl_DSMZ_unitig_0_quiver_consensus_4062040_4060589, gnl_DSMZ_unitig_0_quiver_consensus_4098407_4096932, gnl_DSMZ_unitig_0_quiver_consensus_4192410_4190968, gnl_DSMZ_unitig_0_quiver_consensus_4339104_4340543, gnl_DSMZ_unitig_0_quiver_consensus_4456530_4457885, gnl_DSMZ_unitig_0_quiver_consensus_5575875_5574460, gnl_DSMZ_unitig_0_quiver_consensus_5932850_5931411, gnl_DSMZ_unitig_0_quiver_consensus_6231957_6233459, gnl_DSMZ_unitig_0_quiver_consensus_6529508_6530965, gnl_DSMZ_unitig_0_quiver_consensus_6630116_6631471, gnl_DSMZ_unitig_0_quiver_consensus_6859512_6858040, gnl_DSMZ_unitig_0_quiver_consensus_819159_820610, gnl_DSMZ_unitig_0_quiver_consensus_839521_840966, gnl_DSMZ_unitig_0_quiver_consensus_3474489_3475952, gnl_DSMZ_unitig_0_quiver_consensus_1353390_1354496, gnl_DSMZ_unitig_0_quiver_consensus_3168040_3167264, gnl_DSMZ_unitig_0_quiver_consensus_398718_397255, gnl_DSMZ_unitig_0_quiver_consensus_3530375_3531217, gnl_DSMZ_unitig_0_quiver_consensus_3532448_3533281, gnl_DSMZ_unitig_0_quiver_consensus_1566758_1568098, gnl_DSMZ_unitig_0_quiver_consensus_1269970_1268834, gnl_DSMZ_unitig_0_quiver_consensus_1581801_1582934, gnl_DSMZ_unitig_0_quiver_consensus_2678743_2679873, gnl_DSMZ_unitig_0_quiver_consensus_3471936_3473072, gnl_DSMZ_unitig_0_quiver_consensus_6373296_6372193, gnl_DSMZ_unitig_0_quiver_consensus_5932829_5931387, gnl_DSMZ_unitig_0_quiver_consensus_1271599_1270178, gnl_DSMZ_unitig_0_quiver_consensus_4339101_4340543, gnl_DSMZ_unitig_0_quiver_consensus_4456539_4457882, gnl_DSMZ_unitig_0_quiver_consensus_1266850_1265372, gnl_DSMZ_unitig_0_quiver_consensus_4192410_4190962, gnl_DSMZ_unitig_0_quiver_consensus_6529499_6530944

Subsystem: noradrenaline and adrenaline degradation